Gut microbiome atlas model msp_0315: Streptomycin biosynthesis
Organism: Firmicutes bacterium CAG:145 (metagenomic species pangenome msp_0315)
6 reactions.
The model file names no subsystems; reactions are grouped by the subsystem or pathway that their identifiers have in BiGG, VMH, KEGG or MetaCyc, so a group may be only a fragment of its pathway.

- ATP + D-Glucose → ADP + D-glucose-6-phosphate in the cytosol. ATP:D-glucose 6-phosphotransferase (EC 2.7.1.1, 2.7.1.2), no gene assigned.
- NADH + H+ + 2-Inosose → NAD + L-Inositol in the cytosol. myo-Inositol:NAD+ 2-oxidoreductase (EC 1.1.1.18), no gene assigned.
- H2O + Inositol 3-phosphate → Phosphate + H+ + L-Inositol in the cytosol. 1D-myo-Inositol 3-phosphate phosphahydrolase (EC 3.1.3.25), no gene assigned.
- Glucose-1-phosphate + TTP ⇌ PPi + dTDPglucose in the cytosol. dTTP:alpha-D-glucose-1-phosphate thymidylyltransferase (EC 2.7.7.24, 2.7.7.33), no gene assigned.
- dTDP-4-oxo-6-deoxy-D-glucose ⇌ dTDP-4-oxo-L-rhamnose in the cytosol. dTDP-4-dehydro-6-deoxy-D-glucose 3,5-epimerase (EC 5.1.3.13), no gene assigned.
- NADPH + H+ + dTDP-4-oxo-L-rhamnose → NADP + dTDP-rhamnose in the cytosol. dTDP-6-deoxy-L-mannose:NADP+ 4-oxidoreductase (EC 1.1.1.133), no gene assigned.